AGORA2 Staphylococcus aureus M0539: genome-scale metabolic model of Staphylococcus aureus M0539 (version 2.01)
AGORA2 reconstructs the metabolism of human-associated microbes: drafts from KBase/ModelSEED refined with the DEMETER pipeline (Heinken et al. 2023, PMID 36658342).

The model has 1409 reactions, 1171 metabolites and 829 genes. Metabolites by compartment: cytosol 1005, extracellular space 166.

Subsystems (reactions, genes):
- Transport, extracellular: 190, 149
- Exchange/demand reaction: 183, 112
- Glycerophospholipid metabolism: 160, 22
- Fatty acid synthesis: 124, 11
- Cell wall biosynthesis: 74, 33
- Nucleotide interconversion: 67, 31
- Valine, leucine, and isoleucine metabolism: 33, 25
- Glycolysis/gluconeogenesis: 33, 33
- Ubiquinone and other terpenoid-quinone biosynthesis: 24, 12
- Arginine and proline metabolism: 24, 25
- Folate metabolism: 24, 18
- Pyrimidine synthesis: 23, 14
- Pyruvate metabolism: 22, 26
- Glycine, serine, alanine, and threonine metabolism: 22, 23
- Citric acid cycle: 21, 21
- Pentose phosphate pathway: 20, 19
- Methionine and cysteine metabolism: 19, 20
- Peptide metabolism: 18, 3
- Histidine metabolism: 17, 16
- Reactions with no subsystem: 15, 20
- Vitamin B2 metabolism: 14, 13
- Aminosugar metabolism: 13, 16
- Thiamine metabolism: 12, 9
- Vitamin B12 metabolism: 11, 3
- CoA synthesis: 11, 10
- Purine synthesis: 11, 12
- Phenylalanine metabolism: 11, 11
- Purine catabolism: 10, 10
- Heme synthesis: 10, 10
- Pyrimidine catabolism: 10, 4
- NAD metabolism: 10, 8
- Galactose metabolism: 9, 6
- Tryptophan metabolism: 9, 14
- Fatty acid oxidation: 9, 8
- Lysine metabolism: 8, 8
- Alanine and aspartate metabolism: 8, 8
- Terpenoid backbone biosynthesis: 8, 5
- Drug metabolism: 7, 4
- Glutamate metabolism: 7, 8
- Glyoxylate and dicarboxylate metabolism: 7, 9
- Glutathione metabolism: 6, 4
- Urea cycle: 6, 7
- Cholesterol metabolism: 6, 5
- Fructose and mannose metabolism: 6, 6
- Propanoate metabolism: 5, 7
- Butanoate metabolism: 5, 5
- Squalene and cholesterol synthesis: 5, 5
- Starch and sucrose metabolism: 5, 3
- Unassigned: 5, 4
- Beta-alanine metabolism: 4, 3
- Nucleotide salvage pathway: 4, 4
- Biotin metabolism: 4, 5
- Pentose and glucuronate interconversions: 3, 3
- Tetrahydrobiopterin metabolism: 3, 2
- Naphthalene degradation: 3, 1
- Inositol phosphate metabolism: 3, 1
- Tyrosine metabolism: 3, 4
- ROS detoxification: 3, 8
- Polycyclic aromatic hydrocarbon degradation: 2, 1
- Vitamin B6 metabolism: 2, 3
- Aminobenzoate degradation: 2, 2
- Methane metabolism: 2, 2
- Oxidative phosphorylation: 2, 5
- tRNA Charging: 2, 2
- Nitrogen metabolism: 2, 1
- Sulfur metabolism: 2, 4
- Benzoate degradation: 1, 1
- Miscellaneous: 1, 0
- Selenoamino acid metabolism: 1, 1
- Biosynthesis of siderophore group nonribosomal peptides: 1, 1
- Lipoate metabolism: 1, 2
- Others: 1, 1